One subsystem of Generic genome-scale metabolic model of Homo sapiens (QuantitativeBiology/ai-hackathon-humangem), a genome-scale metabolic model of Homo sapiens: 57 reactions and 3 genes.

1. Acetyl-CoA:carnitine O-acetyltransferase, EC 2.3.1.21
   CoA + O-acetylcarnitine <=> acetyl-CoA + L-carnitine  (cytosol)
   Genes: CPT1A or CPT1C or CPT1B
   Evidence: PMID 14598172, 2351134, 6361812, 8132483

2. carnitine O-palmitoyltransferase (butyryl-CoA), EC 2.3.1.21
   butyryl-CoA + L-carnitine <=> CoA + O-butanoylcarnitine  (cytosol)
   Genes: CPT1A or CPT1C or CPT1B
   Evidence: PMID 12133002, 4475632, 5810070

3. carnitine O-palmitoyltransferase (O-propanoylcarnitine), EC 2.3.1.21
   CoA + O-propanoylcarnitine <=> L-carnitine + propanoyl-CoA  (cytosol)
   Genes: CPT1A or CPT1C or CPT1B
   Evidence: PMID 12133002, 4475632, 5810070

4. palmitoyl-CoA:L-carnitine O-palmitoyltransferase, EC 2.3.1.21
   CoA + malonyl-carnitine <=> L-carnitine + malonyl-CoA  (cytosol)
   Genes: CPT1A or CPT1C or CPT1B
   Evidence: PMID 1735445, 1988962, 2355017, 6361812, 7892212

5. carnitine O-palmitoyltransferase (dodecanoylcarnitine), EC 2.3.1.21
   CoA + dodecanoylcarnitine <=> lauroyl-CoA + L-carnitine  (cytosol)
   Genes: CPT1A or CPT1C or CPT1B
   Evidence: PMID 12828998, 9498103, 3955080

6. carnitine O-palmitoyltransferase (tridecanoylcarnitine), EC 2.3.1.21
   CoA + tridecanoylcarnitine <=> L-carnitine + tridecanoyl-CoA  (cytosol)
   Genes: CPT1A or CPT1C or CPT1B

7. carnitine O-palmitoyltransferase (tetradecanoylcarnitine), EC 2.3.1.21
   CoA + tetradecanoylcarnitine <=> L-carnitine + myristoyl-CoA  (cytosol)
   Genes: CPT1A or CPT1C or CPT1B

8. carnitine O-palmitoyltransferase ((9E)-tetradecenoyl-CoA), EC 2.3.1.21
   (9E)-tetradecenoyl-CoA + L-carnitine <=> CoA + tetradecenoylcarnitine(5)  (cytosol)
   Genes: CPT1A or CPT1C or CPT1B

9. carnitine O-palmitoyltransferase ((7Z)-tetradecenoyl-CoA), EC 2.3.1.21
   (7Z)-tetradecenoyl-CoA + L-carnitine <=> CoA + tetradecenoylcarnitine(7)  (cytosol)
   Genes: CPT1A or CPT1C or CPT1B

10. carnitine O-palmitoyltransferase (5-tetradecenoyl-CoA), EC 2.3.1.21
   5-tetradecenoyl-CoA + L-carnitine <=> CoA + tetradecenoylcarnitine(9)  (cytosol)
   Genes: CPT1A or CPT1C or CPT1B

11. carnitine O-palmitoyltransferase (pentadecanoylcarnitine), EC 2.3.1.21
   CoA + pentadecanoylcarnitine <=> L-carnitine + pentadecanoyl-CoA  (cytosol)
   Genes: CPT1A or CPT1C or CPT1B

12. palmitoyl-CoA:L-carnitine O-palmitoyltransferase, EC 2.3.1.21
   CoA + L-palmitoylcarnitine <=> L-carnitine + palmitoyl-CoA  (cytosol)
   Genes: CPT1A or CPT1C or CPT1B
   Evidence: PMID 1735445, 1988962, 2355017, 6361812, 7892212, 14517221, 9691089, 11790793, 14711372, 11356169, 9344464

13. carnitine O-palmitoyltransferase (7-hexadecenoyl-CoA), EC 2.3.1.21
   7-hexadecenoyl-CoA + L-carnitine <=> CoA + hexadecenoylcarnitine(9)  (cytosol)
   Genes: CPT1A or CPT1C or CPT1B

14. palmitoyl-CoA:L-carnitine O-palmitoyltransferase, EC 2.3.1.21
   CoA + palmitoleoyl-carnitine <=> L-carnitine + palmitoleoyl-CoA  (cytosol)
   Genes: CPT1A or CPT1C or CPT1B
   Evidence: PMID 1735445, 1988962, 2355017, 6361812, 7892212

15. carnitine O-palmitoyltransferase (heptadecanoylcarnitine), EC 2.3.1.21
   CoA + heptadecanoylcarnitine <=> heptadecanoyl-CoA + L-carnitine  (cytosol)
   Genes: CPT1A or CPT1C or CPT1B

16. carnitine O-palmitoyltransferase ((10Z)-heptadecenoyl-CoA), EC 2.3.1.21
   (10Z)-heptadecenoyl-CoA + L-carnitine <=> CoA + heptadecenoylcarnitine(7)  (cytosol)
   Genes: CPT1A or CPT1C or CPT1B

17. carnitine O-palmitoyltransferase (9-heptadecenoyl-CoA), EC 2.3.1.21
   9-heptadecenoyl-CoA + L-carnitine <=> CoA + heptadecenoylcarnitine(8)  (cytosol)
   Genes: CPT1A or CPT1C or CPT1B

18. carnitine O-palmitoyltransferase (stearoylcarnitine), EC 2.3.1.21
   CoA + stearoylcarnitine <=> L-carnitine + stearoyl-CoA  (cytosol)
   Genes: CPT1A or CPT1C or CPT1B

19. carnitine O-palmitoyltransferase ((13Z)-octadecenoyl-CoA), EC 2.3.1.21
   (13Z)-octadecenoyl-CoA + L-carnitine <=> CoA + octadecenoylcarnitine(5)  (cytosol)
   Genes: CPT1A or CPT1C or CPT1B

20. carnitine O-palmitoyltransferase (octadecenoylcarnitine(7)), EC 2.3.1.21
   CoA + (11Z)-octadecenoylcarnitine <=> cis-vaccenoyl-CoA + L-carnitine  (cytosol)
   Genes: CPT1A or CPT1C or CPT1B

21. carnitine O-palmitoyltransferase (L-oleoylcarnitine), EC 2.3.1.21
   CoA + L-oleoylcarnitine <=> L-carnitine + oleoyl-CoA  (cytosol)
   Genes: CPT1A or CPT1C or CPT1B
   Evidence: PMID 1735445, 1988962, 2355017, 6361812, 7892212

22. carnitine O-palmitoyltransferase ((9E)-octadecenoyl-CoA), EC 2.3.1.21
   (9E)-octadecenoyl-CoA + L-carnitine <=> (9E)-octadecenoylcarnitine + CoA  (cytosol)
   Genes: CPT1A or CPT1C or CPT1B

23. carnitine O-palmitoyltransferase ((7Z)-octadecenoyl-CoA), EC 2.3.1.21
   (7Z)-octadecenoyl-CoA + L-carnitine <=> CoA + (7Z)-octadecenoylcarnitine  (cytosol)
   Genes: CPT1A or CPT1C or CPT1B

24. carnitine O-palmitoyltransferase ((6Z,9Z)-octadecadienoyl-CoA), EC 2.3.1.21
   (6Z,9Z)-octadecadienoyl-CoA + L-carnitine <=> (6Z,9Z)-octadecadienoylcarnitine + CoA  (cytosol)
   Genes: CPT1A or CPT1C or CPT1B

25. carnitine O-palmitoyltransferase (nonadecanoylcarnitine), EC 2.3.1.21
   CoA + nonadecanoylcarnitine <=> L-carnitine + nonadecanoyl-CoA  (cytosol)
   Genes: CPT1A or CPT1C or CPT1B

26. carnitine O-palmitoyltransferase (eicosanoylcarnitine), EC 2.3.1.21
   CoA + eicosanoylcarnitine <=> eicosanoyl-CoA + L-carnitine  (cytosol)
   Genes: CPT1A or CPT1C or CPT1B

27. carnitine O-palmitoyltransferase ((13Z)-eicosenoyl-CoA), EC 2.3.1.21
   (13Z)-eicosenoyl-CoA + L-carnitine <=> CoA + eicosenoylcarnitine(7)  (cytosol)
   Genes: CPT1A or CPT1C or CPT1B

28. carnitine O-palmitoyltransferase ((11Z)-eicosenoyl-CoA), EC 2.3.1.21
   (11Z)-eicosenoyl-CoA + L-carnitine <=> CoA + eicosenoylcarnitine(9)  (cytosol)
   Genes: CPT1A or CPT1C or CPT1B

29. carnitine O-palmitoyltransferase (9-eicosenoyl-CoA), EC 2.3.1.21
   9-eicosenoyl-CoA + L-carnitine <=> CoA + eicosenoylcarnitine(11)  (cytosol)
   Genes: CPT1A or CPT1C or CPT1B

30. carnitine O-palmitoyltransferase ((8Z,11Z)-eicosadienoyl-CoA), EC 2.3.1.21
   (8Z,11Z)-eicosadienoyl-CoA + L-carnitine <=> (8Z,11Z)-eicosadienoylcarnitine + CoA  (cytosol)
   Genes: CPT1A or CPT1C or CPT1B

31. carnitine O-palmitoyltransferase ((5Z,8Z,11Z)-eicosatrienoyl-CoA), EC 2.3.1.21
   (5Z,8Z,11Z)-eicosatrienoyl-CoA + L-carnitine <=> (5Z,8Z,11Z)-eicosatrienoylcarnitine + CoA  (cytosol)
   Genes: CPT1A or CPT1C or CPT1B

32. carnitine O-palmitoyltransferase (heneicosanoylcarnitine), EC 2.3.1.21
   CoA + heneicosanoylcarnitine <=> heneicosanoyl-CoA + L-carnitine  (cytosol)
   Genes: CPT1A or CPT1C or CPT1B

33. carnitine O-palmitoyltransferase (docosanoylcarnitine), EC 2.3.1.21
   CoA + docosanoylcarnitine <=> docosanoyl-CoA + L-carnitine  (cytosol)
   Genes: CPT1A or CPT1C or CPT1B

34. carnitine O-palmitoyltransferase ((13Z)-docosenoyl-CoA), EC 2.3.1.21
   (13Z)-docosenoyl-CoA + L-carnitine <=> CoA + docosenoylcarnitine  (cytosol)
   Genes: CPT1A or CPT1C or CPT1B

35. carnitine O-palmitoyltransferase ((11Z)-docosenoyl-CoA), EC 2.3.1.21
   (11Z)-docosenoyl-CoA + L-carnitine <=> CoA + docosenoylcarnitine(11)  (cytosol)
   Genes: CPT1A or CPT1C or CPT1B

36. carnitine O-palmitoyltransferase (octadecatrienoylcarnitine), EC 2.3.1.21
   CoA + octadecatrienoylcarnitine <=> L-carnitine + linolenoyl-CoA  (cytosol)
   Genes: CPT1A or CPT1C or CPT1B

37. carnitine O-palmitoyltransferase ((6Z,9Z,12Z,15Z)-octadecatetraenoyl-CoA), EC 2.3.1.21
   (6Z,9Z,12Z,15Z)-octadecatetraenoyl-CoA + L-carnitine <=> (6Z,9Z,12Z,15Z)-octadecatetraenoylcarnitine + CoA  (cytosol)
   Genes: CPT1A or CPT1C or CPT1B

38. carnitine O-palmitoyltransferase ((8Z,11Z,14Z,17Z)-eicosatetraenoyl-CoA), EC 2.3.1.21
   (8Z,11Z,14Z,17Z)-eicosatetraenoyl-CoA + L-carnitine <=> (8Z,11Z,14Z,17Z)-eicosatetraenoylcarnitine + CoA  (cytosol)
   Genes: CPT1A or CPT1C or CPT1B

39. carnitine O-palmitoyltransferase ((5Z,8Z,11Z,14Z,17Z)-eicosapentaenoyl-CoA), EC 2.3.1.21
   (5Z,8Z,11Z,14Z,17Z)-eicosapentaenoyl-CoA + L-carnitine <=> (5Z,8Z,11Z,14Z,17Z)-eicosapentaenoylcarnitine + CoA  (cytosol)
   Genes: CPT1A or CPT1C or CPT1B

40. carnitine O-palmitoyltransferase ((7Z,10Z,13Z,16Z,19Z)-docosapentaenoyl-CoA), EC 2.3.1.21
   (7Z,10Z,13Z,16Z,19Z)-docosapentaenoyl-CoA + L-carnitine <=> (7Z,10Z,13Z,16Z,19Z)-docosapentaenoylcarnitine + CoA  (cytosol)
   Genes: CPT1A or CPT1C or CPT1B

41. carnitine O-palmitoyltransferase ((4Z,7Z,10Z,13Z,16Z,19Z)-docosahexaenoyl-CoA), EC 2.3.1.21
   (4Z,7Z,10Z,13Z,16Z,19Z)-docosahexaenoyl-CoA + L-carnitine <=> CoA + docosahexaenoylcarnitine  (cytosol)
   Genes: CPT1A or CPT1C or CPT1B

42. carnitine O-palmitoyltransferase ((11Z,14Z,17Z)-eicosatrienoyl-CoA), EC 2.3.1.21
   (11Z,14Z,17Z)-eicosatrienoyl-CoA + L-carnitine <=> (11Z,14Z,17Z)-eicosatrienoylcarnitine + CoA  (cytosol)
   Genes: CPT1A or CPT1C or CPT1B

43. carnitine O-palmitoyltransferase (13,16,19-docosatrienoyl-CoA), EC 2.3.1.21
   13,16,19-docosatrienoyl-CoA + L-carnitine <=> 13,16,19-docosatrienoylcarnitine + CoA  (cytosol)
   Genes: CPT1A or CPT1C or CPT1B

44. carnitine O-palmitoyltransferase (10,13,16,19-docosatetraenoyl-CoA), EC 2.3.1.21
   10,13,16,19-docosatetraenoyl-CoA + L-carnitine <=> 10,13,16,19-docosatetraenoylcarnitine + CoA  (cytosol)
   Genes: CPT1A or CPT1C or CPT1B

45. palmitoyl-CoA:L-carnitine O-palmitoyltransferase, EC 2.3.1.21
   CoA + linoleic-carnitine <=> L-carnitine + linoleoyl-CoA  (cytosol)
   Genes: CPT1A or CPT1C or CPT1B
   Evidence: PMID 1735445, 1988962, 2355017, 6361812, 7892212

46. carnitine O-palmitoyltransferase (gamma-linolenoylcarnitine), EC 2.3.1.21
   CoA + gamma-linolenoylcarnitine <=> gamma-linolenoyl-CoA + L-carnitine  (cytosol)
   Genes: CPT1A or CPT1C or CPT1B

47. carnitine O-palmitoyltransferase (eicosatrienoylcarnitine), EC 2.3.1.21
   CoA + eicosatrienoylcarnitine <=> dihomo-gamma-linolenoyl-CoA + L-carnitine  (cytosol)
   Genes: CPT1A or CPT1C or CPT1B

48. palmitoyl-CoA:L-carnitine O-palmitoyltransferase, EC 2.3.1.21
   arachidonyl-carnitine + CoA <=> arachidonoyl-CoA + L-carnitine  (cytosol)
   Genes: CPT1A or CPT1C or CPT1B
   Evidence: PMID 1735445, 1988962, 2355017, 6361812, 7892212

49. carnitine O-palmitoyltransferase ((7Z,10Z,13Z,16Z)-docosatetraenoyl-CoA), EC 2.3.1.21
   (7Z,10Z,13Z,16Z)-docosatetraenoyl-CoA + L-carnitine <=> CoA + docosatetraenoylcarnitine  (cytosol)
   Genes: CPT1A or CPT1C or CPT1B

50. carnitine O-palmitoyltransferase ((4Z,7Z,10Z,13Z,16Z)-docosapentaenoyl-CoA), EC 2.3.1.21
   (4Z,7Z,10Z,13Z,16Z)-docosapentaenoyl-CoA + L-carnitine <=> (4Z,7Z,10Z,13Z,16Z)-docosapentaenoylcarnitine + CoA  (cytosol)
   Genes: CPT1A or CPT1C or CPT1B

51. carnitine O-palmitoyltransferase ((11Z,14Z)-eicosadienoyl-CoA), EC 2.3.1.21
   (11Z,14Z)-eicosadienoyl-CoA + L-carnitine <=> CoA + eicosadienoylcarnitine  (cytosol)
   Genes: CPT1A or CPT1B

52. carnitine O-palmitoyltransferase ((13Z,16Z)-docosadienoyl-CoA), EC 2.3.1.21
   (13Z,16Z)-docosadienoyl-CoA + L-carnitine <=> (13Z,16Z)-docosadienoylcarnitine + CoA + H+  (cytosol)
   Genes: CPT1A or CPT1C or CPT1B

53. carnitine O-palmitoyltransferase (10,13,16-docosatrienoyl-CoA), EC 2.3.1.21
   10,13,16-docosatrienoyl-CoA + L-carnitine <=> 10,13,16-docosatrienoylcarnitine + CoA  (cytosol)
   Genes: CPT1A or CPT1C or CPT1B

54. carnitine O-palmitoyltransferase (12,15,18,21-tetracosatetraenoyl-CoA), EC 2.3.1.21
   12,15,18,21-tetracosatetraenoyl-CoA + L-carnitine <=> 12,15,18,21-tetracosatetraenoylcarnitine + CoA  (cytosol)
   Genes: CPT1A or CPT1C or CPT1B

55. Octanoyl-CoA:L-carnitine O-octanoyltransferase, EC 2.3.1.21
   CoA + L-octanoylcarnitine <=> L-carnitine + octanoyl-CoA  (cytosol)
   Genes: CPT1A or CPT1C or CPT1B
   Evidence: PMID 1735445, 1988962, 2355017, 6361812, 7892212

56. 4(R),8-dimethyl-nonanoyl-CoA to 4,8-dimethylnonanoylcarnitine conversion
   4(R),8-dimethyl-nonanoyl-CoA + L-carnitine <=> 4,8-dimethylnonanoylcarnitine + CoA  (cytosol)

57. 2(S),6-dimethyl-heptanoyl-CoA to 2,6-dimethylheptanoyl-carnitine conversion
   2(S),6-dimethyl-heptanoyl-CoA + L-carnitine <=> 2,6-dimethylheptanoyl-carnitine + CoA  (cytosol)

Subsystem: Carnitine shuttle (cytosolic)